A KEGG organism pathway
Organism: Streptomyces gilvosporeus (Prokaryotes > Bacteria > Actinomycetota > Streptomyces) (part 8 of 9)
The steps and any description are KEGG's general ones. This genome's genes are matched to them by orthology.

Further reactions:
* (Indol-3-yl)acetamide <=> Indole-3-acetate. (Indol-3-yl)acetamide + H2O <=> Indole-3-acetate + Ammonia (R03096, EC 3.5.1.4). Catalysed by amidase: B1H19_04725, B1H19_08415, B1H19_08880, B1H19_10510, B1H19_22500, B1H19_32185, B1H19_34155.
* (Indol-3-yl)acetamide <=> 3-Indoleacetonitrile. (Indol-3-yl)acetamide <=> 3-Indoleacetonitrile + H2O (R04020, EC 4.2.1.84). Catalysed by nitrile hydratase subunit alpha: B1H19_12140.
* L-Formylkynurenine <=> Formylanthranilate. L-Formylkynurenine + H2O <=> Formylanthranilate + L-Alanine (R03936, EC 3.7.1.3). Catalysed by kynureninase: B1H19_20180.
* Anthranilate <=> L-Kynurenine. L-Kynurenine + H2O <=> Anthranilate + L-Alanine (R00987, EC 3.7.1.3). Catalysed by kynureninase: B1H19_20180.
* 3-Hydroxyanthranilate <=> Cinnavalininate. 2 3-Hydroxyanthranilate + 4 Oxygen <=> Cinnavalininate + 2 Superoxide + 2 Hydrogen peroxide + 2 H+ (R02670, EC 1.11.1.21, 1.11.1.6). Catalysed by catalase: B1H19_26915, B1H19_31910; catalase-peroxidase: B1H19_01760.
* Nicotinate D-ribonucleotide <=> Nicotinate. Nicotinate D-ribonucleotide + Diphosphate + ADP + Orthophosphate <=> Nicotinate + 5-Phospho-alpha-D-ribose 1-diphosphate + ATP + H2O + H+ (R01724, EC 6.3.4.21). Catalysed by nicotinate phosphoribosyltransferase: B1H19_03555, B1H19_16165.
* Nicotinate <=> Nicotinamide. Nicotinamide + H2O <=> Nicotinate + Ammonia (R01268, EC 3.5.1.19). Catalysed by nicotinamidase/pyrazinamidase: B1H19_16170.
* Nicotinate D-ribonucleotide <=> Deamino-NAD+. Deamino-NAD+ + H2O <=> AMP + Nicotinate D-ribonucleotide (R03004, EC 3.6.1.22). Catalysed by NAD+ diphosphatase: B1H19_26790.
* Nicotinate D-ribonucleotide <=> Nicotinate D-ribonucleoside. Nicotinate D-ribonucleotide + H2O <=> Nicotinate D-ribonucleoside + Orthophosphate (R03346, EC 3.1.3.5). Catalysed by 5'-nucleotidase: B1H19_09805, B1H19_24150; 5'-nucleotidase: B1H19_15895.
* Nicotinate D-ribonucleoside <=> Nicotinate. Nicotinate D-ribonucleoside + Orthophosphate <=> Nicotinate + alpha-D-Ribose 1-phosphate + H+ (R02295, EC 2.4.2.1). Catalysed by purine-nucleoside phosphorylase: B1H19_25745.
* NAD+ <=> NADP+. ATP + NAD+ <=> ADP + NADP+ (R00104, EC 2.7.1.23). Catalysed by NAD+ kinase: B1H19_02355, B1H19_10940.
* NAD+ <=> Nicotinamide. NAD+ + Histone N6-acetyl-L-lysine + H2O <=> Nicotinamide + Histone-L-lysine + O-Acetyl-ADP-ribose + H+ (R10633, EC 2.3.1.286). Catalysed by NAD-dependent protein deacetylase/lipoamidase: B1H19_32370.
* NAD+ <=> Nicotinamide. NAD+ + Protein N6-acetyl-L-lysine + H2O <=> Nicotinamide + Protein lysine + O-Acetyl-ADP-ribose + H+ (R10634, EC 2.3.1.286). Catalysed by NAD-dependent protein deacetylase/lipoamidase: B1H19_32370.
* dGDP <=> dGTP. dGTP + Pyruvate <=> dGDP + Phosphoenolpyruvate (R01858, EC 2.7.1.40). Catalysed by pyruvate kinase: B1H19_11945, B1H19_27755.
* dGDP <=> dGMP. ATP + dGMP <=> ADP + dGDP (R02090, EC 2.7.4.8). Catalysed by guanylate kinase: B1H19_09360.
* dCDP <=> dCMP. ATP + dCMP <=> ADP + dCDP (R01665, EC 2.7.4.25). Catalysed by CMP/dCMP kinase: B1H19_10820.
* Links Enzyme N6-(lipoyl)lysine + 4-Methyl-2-oxopentanoate and [Dihydrolipoyllysine-residue (2-methylpropanoyl)transferase] S-(3-methylbutanoyl)dihydrolipoyllysine. 4-Methyl-2-oxopentanoate + Enzyme N6-(lipoyl)lysine <=> [Dihydrolipoyllysine-residue (2-methylpropanoyl)transferase] S-(3-methylbutanoyl)dihydrolipoyllysine + CO2 (R01702, EC 1.2.4.4). Catalysed by 2-oxoisovalerate dehydrogenase E1 component subunit alpha: B1H19_20980, B1H19_21045; 2-oxoisovalerate dehydrogenase E1 component subunit beta: B1H19_20975, B1H19_21040.
* GDP-mannose <=> GDP-D-mannuronate. GDP-mannose + H2O + 2 NAD+ <=> GDP-D-mannuronate + 2 NADH + 2 H+ (R00880, EC 1.1.1.132). Catalysed by GDP-mannose 6-dehydrogenase: B1H19_04475.
* L-Alanine <=> Pyruvate. L-Alanine + NAD+ + H2O <=> Pyruvate + Ammonia + NADH + H+ (R00396, EC 1.4.1.1). Catalysed by alanine dehydrogenase: B1H19_10870.
* L-Alanine <=> D-Alanine (R00401, EC 5.1.1.1). Catalysed by alanine racemase: B1H19_18345.
* Formate <=> CO2. Formate + NAD+ <=> H+ + CO2 + NADH (R00519, EC 1.17.1.9). Catalysed by formate dehydrogenase subunit gamma: B1H19_10400.
* L-Citrulline <=> L-Arginine. L-Arginine + H2O <=> L-Citrulline + Ammonia (R00552, EC 3.5.3.6). Catalysed by arginine deiminase: B1H19_30335.
* 4-Guanidinobutanamide <=> 4-Guanidinobutanoate. 4-Guanidinobutanamide + H2O <=> 4-Guanidinobutanoate + Ammonia (R03180, EC 3.5.1.4). Catalysed by amidase: B1H19_04725, B1H19_08415, B1H19_08880, B1H19_10510, B1H19_22500, B1H19_32185, B1H19_34155.
* 4-Guanidinobutanoate <=> 4-Aminobutanoate. 4-Guanidinobutanoate + H2O <=> 4-Aminobutanoate + Urea (R01990, EC 3.5.3.7). Catalysed by guanidinobutyrase: B1H19_37270.
* L-Arginine <=> D-Arginine (R00567, EC 5.1.1.10). Catalysed by amino-acid racemase: B1H19_02115.
* Indole <=> L-Tryptophan. L-Serine + Indole <=> L-Tryptophan + H2O (R00674, EC 4.2.1.20). Catalysed by tryptophan synthase alpha chain: B1H19_12070; tryptophan synthase beta chain: B1H19_12075.
* Pyridoxal phosphate <=> Pyridoxamine phosphate. Pyridoxamine phosphate + H2O + Oxygen <=> Pyridoxal phosphate + Ammonia + Hydrogen peroxide (R00277, EC 1.4.3.5). Catalysed by pyridoxamine 5'-phosphate oxidase: B1H19_07945, B1H19_18105, B1H19_24850.
* D-Gluconic acid <=> 6-Phospho-D-gluconate. ATP + D-Gluconic acid <=> ADP + 6-Phospho-D-gluconate (R01737, EC 2.7.1.12). Catalysed by gluconokinase: B1H19_25485.
* O-Phospho-L-serine <=> L-Cysteine. O-Phospho-L-serine + Hydrogen sulfide <=> L-Cysteine + Orthophosphate (R07274, EC 2.5.1.47). Catalysed by cysteine synthase: B1H19_08530.
* O-Phospho-L-serine <=> S-Sulfo-L-cysteine. O-Phospho-L-serine + Thiosulfate <=> S-Sulfo-L-cysteine + Orthophosphate (R12092, EC 2.8.5.1). Catalysed by S-sulfo-L-cysteine synthase (3-phospho-L-serine-dependent): B1H19_31615.
* Tryptamine <=> Indole-3-acetaldehyde. Tryptamine + H2O + Oxygen <=> Indole-3-acetaldehyde + Ammonia + Hydrogen peroxide (R02173, EC 1.4.3.4). Catalysed by monoamine oxidase: B1H19_30215, B1H19_30225, B1H19_33630.
* 3-Hydroxy-9,10-secoandrosta-1,3,5(10)-triene-9,17-dione <=> 3,4-Dihydroxy-9,10-secoandrosta-1,3,5(10)-triene-9,17-dione. 3-Hydroxy-9,10-secoandrosta-1,3,5(10)-triene-9,17-dione + Reduced FMN + Oxygen <=> 3,4-Dihydroxy-9,10-secoandrosta-1,3,5(10)-triene-9,17-dione + FMN + H2O (R09819, EC 1.14.14.12). Catalysed by 3-hydroxy-9,10-secoandrosta-1,3,5(10)-triene-9,17-dione monooxygenase reductase component: B1H19_18135.
* 3-[(3aS,4S,7aS)-7a-Methyl-1,5-dioxo-octahydro-1H-inden-4-yl]propanoate <=> 3-[(3aS,4S,7aS)-7a-Methyl-1,5-dioxo-octahydro-1H-inden-4-yl]propanoyl-CoA. ATP + 3-[(3aS,4S,7aS)-7a-Methyl-1,5-dioxo-octahydro-1H-inden-4-yl]propanoate + CoA <=> AMP + Diphosphate + 3-[(3aS,4S,7aS)-7a-Methyl-1,5-dioxo-octahydro-1H-inden-4-yl]propanoyl-CoA (R10769, EC 6.2.1.41). Catalysed by HIP---CoA ligase: B1H19_18045.
* Thymine <=> Thymidine. Thymidine + Orthophosphate <=> Thymine + 2-Deoxy-D-ribose 1-phosphate (R01570, EC 2.4.2.4). Catalysed by thymidine phosphorylase: B1H19_25625.
* Thymidine <=> dTMP. ATP + Thymidine <=> ADP + dTMP (R01567, EC 2.7.1.21). Catalysed by thymidine kinase: B1H19_29835.
* dTTP <=> dTMP. dTTP + H2O <=> dTMP + Diphosphate (R11323, EC 3.6.1.-). Catalysed by nucleoside triphosphate pyrophosphatase: B1H19_25810.
* Thymidine <=> dTMP. dTMP + H2O <=> Thymidine + Orthophosphate (R01569, EC 3.1.3.5). Catalysed by 5'-nucleotidase: B1H19_09805, B1H19_24150; 5'-nucleotidase: B1H19_15895.
* 7,8-Diaminononanoate <=> 8-Amino-7-(carboxyamino)nonanoate. 7,8-Diaminononanoate + CO2 <=> 8-Amino-7-(carboxyamino)nonanoate (R12933, EC 6.3.3.3). Catalysed by dethiobiotin synthetase: B1H19_36695.
* 3-Hydroxypimeloyl-CoA <=> 3-Oxopimeloyl-CoA. 3-Hydroxypimeloyl-CoA + NAD+ <=> 3-Oxopimeloyl-CoA + NADH + H+ (R05305, EC 1.1.1.35). Catalysed by 3-hydroxyacyl-CoA dehydrogenase / enoyl-CoA hydratase / 3-hydroxybutyryl-CoA epimerase: B1H19_34205.
* 3-Oxopimeloyl-CoA <=> Glutaryl-CoA. 3-Oxopimeloyl-CoA + CoA <=> Glutaryl-CoA + Acetyl-CoA (R05586, EC 2.3.1.16). Catalysed by acetyl-CoA acyltransferase: B1H19_13395, B1H19_30500.
* Biotin <=> Biotinyl-5'-AMP. ATP + Biotin <=> Diphosphate + Biotinyl-5'-AMP (R01074, EC 6.3.4.15). Catalysed by BirA family transcriptional regulator, biotin operon repressor / biotin---[acetyl-CoA-carboxylase] ligase: B1H19_25830.
* Biotinyl-5'-AMP <=> Holo-[carboxylase]. Biotinyl-5'-AMP + Apo-[carboxylase] <=> AMP + Holo-[carboxylase] (R05145, EC 6.3.4.15). Catalysed by BirA family transcriptional regulator, biotin operon repressor / biotin---[acetyl-CoA-carboxylase] ligase: B1H19_25830.
* Urea <=> HCO3-. Urea + 2 H2O <=> HCO3- + 2 Ammonia (R13420, EC 3.5.1.5). Catalysed by urease subunit alpha: B1H19_28285, B1H19_36765; urease subunit beta: B1H19_36760; urease subunit gamma: B1H19_36755; urease subunit gamma/beta: B1H19_28280.
* HCO3- <=> CO2. HCO3- + H+ <=> CO2 + H2O (R10092, EC 4.2.1.1). Catalysed by carbonic anhydrase: B1H19_04730, B1H19_05980, B1H19_07225, B1H19_12380, B1H19_23010, B1H19_24495, B1H19_31315.
* alpha-Maltose 1-phosphate <=> Amylose. alpha-Maltose 1-phosphate + Amylose(n) <=> Orthophosphate + Amylose(n+2) (R09994, EC 2.4.99.16). Catalysed by starch synthase (maltosyl-transferring): B1H19_27835.
* Starch <=> alpha-D-Glucose. Starch + H2O <=> D-Glucose + Starch (R01790, EC 3.2.1.3). Catalysed by glucoamylase: B1H19_03865.
* Starch <=> Dextrin. Starch <=> Dextrin + Maltose (R02112, EC 3.2.1.1). Catalysed by alpha-amylase: B1H19_35195; maltose alpha-D-glucosyltransferase / alpha-amylase: B1H19_27830.
* Maltodextrin <=> Maltose. Maltodextrin + H2O <=> Maltose (R11262, EC 3.2.1.1). Catalysed by alpha-amylase: B1H19_35195; maltose alpha-D-glucosyltransferase / alpha-amylase: B1H19_27830.
* Maltose <=> D-Glucose. Maltose + H2O <=> 2 D-Glucose (R00028, EC 3.2.1.20). Catalysed by alpha-glucosidase: B1H19_07735, B1H19_13050, B1H19_13075, B1H19_32550.
* Maltose <=> alpha,alpha-Trehalose (R01557, EC 5.4.99.16). Catalysed by maltose alpha-D-glucosyltransferase / alpha-amylase: B1H19_27830.
* Maltose <=> D-Glucose. Amylose + n D-Glucose <=> n Maltose (R05196, EC 2.4.1.25). Catalysed by 4-alpha-glucanotransferase: B1H19_15205.
* Maltose <=> alpha-Maltose 1-phosphate. ATP + Maltose <=> ADP + alpha-Maltose 1-phosphate (R09945, EC 2.7.1.175). Catalysed by maltokinase: B1H19_27825.
* S-Adenosyl-L-homocysteine <=> S-Inosyl-L-homocysteine. S-Adenosyl-L-homocysteine + H2O <=> S-Inosyl-L-homocysteine + Ammonia (R00193, EC 3.5.4.28). Catalysed by 5-methylthioadenosine/S-adenosylhomocysteine deaminase: B1H19_26350.
* 4a-Hydroxytetrahydrobiopterin <=> Dihydrobiopterin. 4a-Hydroxytetrahydrobiopterin <=> Dihydrobiopterin + H2O (R04734, EC 4.2.1.96). Catalysed by 4a-hydroxytetrahydrobiopterin dehydratase: B1H19_32710.
* Naringenin <=> Naringenin 7-O-beta-D-glucoside. Naringenin 7-O-beta-D-glucoside + H2O <=> Naringenin + beta-D-Glucose (R13081, EC 3.2.1.21). Catalysed by beta-glucosidase: B1H19_14130; beta-glucosidase: B1H19_14640.
* Tyramine <=> 4-Hydroxyphenylacetaldehyde. Tyramine + H2O + Oxygen <=> 4-Hydroxyphenylacetaldehyde + Ammonia + Hydrogen peroxide (R02382, EC 1.4.3.21, 1.4.3.4). Catalysed by monoamine oxidase: B1H19_30215, B1H19_30225, B1H19_33630; primary-amine oxidase: B1H19_10410.
* L-2,4-Diaminobutanoate <=> 1,3-Diaminopropane. L-2,4-Diaminobutanoate <=> 1,3-Diaminopropane + CO2 (R07650, EC 4.1.1.86). Catalysed by L-2,4-diaminobutyrate decarboxylase: B1H19_11000, B1H19_11960.
* 1,3-Diaminopropane <=> 3-Aminopropanal. 1,3-Diaminopropane + Oxygen + H2O <=> 3-Aminopropanal + Ammonia + Hydrogen peroxide (R03139, EC 1.4.3.21). Catalysed by primary-amine oxidase: B1H19_10410.
* Ectoine <=> 5-Hydroxyectoine. Ectoine + 2-Oxoglutarate + Oxygen <=> 5-Hydroxyectoine + Succinate + CO2 (R08050, EC 1.14.11.55). Catalysed by ectoine hydroxylase: B1H19_11430.
* (S)-4-Hydroxymandelonitrile <=> Dhurrin. Dhurrin + H2O <=> (S)-4-Hydroxymandelonitrile + beta-D-Glucose (R10035, EC 3.2.1.21). Catalysed by beta-glucosidase: B1H19_14130; beta-glucosidase: B1H19_14640.
* N-Acylsphingosine <=> Glucosylceramide. Glucosylceramide + H2O <=> D-Glucose + N-Acylsphingosine (R01498, EC 3.2.1.45). Catalysed by glucosylceramidase: B1H19_34690.
* Galactosylceramide <=> GM4. Galactosylceramide + N-Acetylneuraminate <=> GM4 + H2O (R04018, EC 3.2.1.18). Catalysed by sialidase-1: B1H19_08245, B1H19_13200, B1H19_32765.
* Reduced FMN <=> Prenylated FMNH2. Dimethylallyl phosphate + Reduced FMN <=> Prenylated FMNH2 + Orthophosphate (R11225, EC 2.5.1.129). Catalysed by flavin prenyltransferase: B1H19_19445.
* S-(Hydroxymethyl)glutathione <=> S-Formylglutathione. S-(Hydroxymethyl)glutathione + NAD+ <=> S-Formylglutathione + NADH + H+ (R06983, EC 1.1.1.284). Catalysed by S-(hydroxymethyl)glutathione dehydrogenase / alcohol dehydrogenase: B1H19_10555, B1H19_13360.
* (GalNAc)2 (GlcA)1 (S)2 <=> DWA-2. G12336 + H2O <=> DWA-2 + N-Acetylgalactosamine 4-sulfate (R07825, EC 3.2.1.35). Catalysed by hyaluronoglucosaminidase: B1H19_15215.
* D-Galacturonate <=> D-Galactaro-1,5-lactone. D-Galacturonate + NAD+ <=> D-Galactaro-1,5-lactone + NADH + H+ (R10841, EC 1.1.1.203). Catalysed by uronate dehydrogenase: B1H19_11480.
* Sarcosine <=> Betaine. 2 S-Adenosyl-L-methionine + Sarcosine <=> 2 S-Adenosyl-L-homocysteine + Betaine (R10061, EC 2.1.1.157). Catalysed by sarcosine/dimethylglycine N-methyltransferase: B1H19_02410.
* Dopamine <=> 3,4-Dihydroxyphenylacetaldehyde. Dopamine + H2O + Oxygen <=> 3,4-Dihydroxyphenylacetaldehyde + Ammonia + Hydrogen peroxide (R04300, EC 1.4.3.21, 1.4.3.4). Catalysed by monoamine oxidase: B1H19_30215, B1H19_30225, B1H19_33630; primary-amine oxidase: B1H19_10410.
* 3-Methoxytyramine <=> 3-Methoxy-4-hydroxyphenylacetaldehyde. 3-Methoxytyramine + H2O + Oxygen <=> 3-Methoxy-4-hydroxyphenylacetaldehyde + Hydrogen peroxide + Ammonia (R04890, EC 1.4.3.4). Catalysed by monoamine oxidase: B1H19_30215, B1H19_30225, B1H19_33630.
* 5-Oxoproline <=> L-Glutamate. ATP + 5-Oxoproline + 2 H2O <=> ADP + Orthophosphate + L-Glutamate (R00251, EC 3.5.2.9). Catalysed by 5-oxoprolinase (ATP-hydrolysing): B1H19_07880; 5-oxoprolinase (ATP-hydrolysing) subunit A: B1H19_07865.
* Propanoate <=> Propanoyl-CoA. ATP + Propanoate + CoA <=> ADP + Orthophosphate + Propanoyl-CoA (R00920, EC 6.2.1.13). Catalysed by acetate---CoA ligase (ADP-forming): B1H19_18115.
* Propanoate <=> Propanoyl-CoA. ATP + Propanoate + CoA <=> AMP + Diphosphate + Propanoyl-CoA (R00925, EC 6.2.1.1). Catalysed by acetyl-CoA synthetase: B1H19_03740, B1H19_23005.
* Propanoate <=> Propanoyl phosphate. ATP + Propanoate <=> ADP + Propanoyl phosphate (R01353, EC 2.7.2.1). Catalysed by acetate kinase: B1H19_27760.
* D-Tagatose 6-phosphate <=> D-Tagatose 1,6-bisphosphate. D-Tagatose 6-phosphate + ATP <=> D-Tagatose 1,6-bisphosphate + ADP (R03236, EC 2.7.1.11). Catalysed by 6-phosphofructokinase 2: B1H19_03500; ATP-dependent phosphofructokinase / diphosphate-dependent phosphofructokinase: B1H19_12520, B1H19_27770, B1H19_36835.
* D-Tagatose 6-phosphate <=> D-Tagatose 1,6-bisphosphate. CTP + D-Tagatose 6-phosphate <=> CDP + D-Tagatose 1,6-bisphosphate (R03237, EC 2.7.1.11). Catalysed by 6-phosphofructokinase 2: B1H19_03500.
* D-Tagatose 6-phosphate <=> D-Tagatose 1,6-bisphosphate. UTP + D-Tagatose 6-phosphate <=> UDP + D-Tagatose 1,6-bisphosphate (R03238, EC 2.7.1.11). Catalysed by 6-phosphofructokinase 2: B1H19_03500.
* D-Tagatose 6-phosphate <=> D-Tagatose 1,6-bisphosphate. ITP + D-Tagatose 6-phosphate <=> IDP + D-Tagatose 1,6-bisphosphate (R03239, EC 2.7.1.11). Catalysed by 6-phosphofructokinase 2: B1H19_03500.
* myo-Inositol 4-phosphate <=> myo-Inositol. myo-Inositol 4-phosphate + H2O <=> myo-Inositol + Orthophosphate (R01186, EC 3.1.3.25). Catalysed by myo-inositol-1(or 4)-monophosphatase: B1H19_03350, B1H19_29960.
* Glycerone <=> Glycerone phosphate. Phosphoenolpyruvate + Glycerone <=> Pyruvate + Glycerone phosphate (R01012, EC 2.7.1.121). Catalysed by phosphoenolpyruvate---glycerone phosphotransferase subunit DhaK: B1H19_08215; phosphoenolpyruvate---glycerone phosphotransferase subunit DhaL: B1H19_08220; phosphoenolpyruvate---glycerone phosphotransferase subunit DhaM: B1H19_08225.
* Agmatine <=> N-Carbamoylputrescine. Agmatine + H2O <=> N-Carbamoylputrescine + Ammonia (R01416, EC 3.5.3.12). Catalysed by agmatine deiminase: B1H19_03515, B1H19_28290.
* 4-Aminobutyraldehyde <=> 4-Aminobutanoate. 4-Aminobutyraldehyde + NADP+ + H2O <=> 4-Aminobutanoate + NADPH + H+ (R01986, EC 1.2.1.3). Catalysed by aldehyde dehydrogenase (NAD+): B1H19_10560, B1H19_13455, B1H19_23315, B1H19_25715, B1H19_33140.
* 4-Aminobutyraldehyde <=> 4-Aminobutanoate. 4-Aminobutyraldehyde + NAD+ + H2O <=> 4-Aminobutanoate + NADH + H+ (R02549, EC 1.2.1.3). Catalysed by aldehyde dehydrogenase (NAD+): B1H19_10560, B1H19_13455, B1H19_23315, B1H19_25715, B1H19_33140.
* N-Methylputrescine <=> 1-Methylpyrrolinium. N-Methylputrescine + Oxygen + H+ <=> 1-Methylpyrrolinium + Hydrogen peroxide + Ammonia (R04027, EC 1.4.3.21). Catalysed by primary-amine oxidase: B1H19_10410.
* Putrescine <=> 4-Aminobutyraldehyde. Putrescine + 2-Oxoglutarate <=> 4-Aminobutyraldehyde + L-Glutamate (R01155, EC 2.6.1.82). Catalysed by putrescine aminotransferase: B1H19_05575.
* L-Noradrenaline <=> 3,4-Dihydroxymandelaldehyde. L-Noradrenaline + H2O + Oxygen <=> 3,4-Dihydroxymandelaldehyde + Ammonia + Hydrogen peroxide (R02532, EC 1.4.3.4). Catalysed by monoamine oxidase: B1H19_30215, B1H19_30225, B1H19_33630.
* 3,4-Dihydroxymandelaldehyde <=> L-Adrenaline. L-Adrenaline + H2O + Oxygen <=> 3,4-Dihydroxymandelaldehyde + Methylamine + Hydrogen peroxide (R02919, EC 1.4.3.4). Catalysed by monoamine oxidase: B1H19_30215, B1H19_30225, B1H19_33630.
* L-Metanephrine <=> 3-Methoxy-4-hydroxyphenylglycolaldehyde. L-Metanephrine + H2O + Oxygen <=> 3-Methoxy-4-hydroxyphenylglycolaldehyde + Hydrogen peroxide + Methylamine (R04894, EC 1.4.3.4). Catalysed by monoamine oxidase: B1H19_30215, B1H19_30225, B1H19_33630.
* 3,4-Dihydroxymandelaldehyde <=> 3,4-Dihydroxyphenylethyleneglycol. 3,4-Dihydroxyphenylethyleneglycol + NAD+ <=> 3,4-Dihydroxymandelaldehyde + NADH + H+ (R04880, EC 1.1.1.1). Catalysed by S-(hydroxymethyl)glutathione dehydrogenase / alcohol dehydrogenase: B1H19_10555, B1H19_13360; alcohol dehydrogenase, propanol-preferring: B1H19_06905.
* L-Normetanephrine <=> 3-Methoxy-4-hydroxyphenylglycolaldehyde. L-Normetanephrine + H2O + Oxygen <=> 3-Methoxy-4-hydroxyphenylglycolaldehyde + Ammonia + Hydrogen peroxide (R04893, EC 1.4.3.4). Catalysed by monoamine oxidase: B1H19_30215, B1H19_30225, B1H19_33630.
* Creatinine <=> Creatine. Creatinine + H2O <=> Creatine (R01884, EC 3.5.2.10). Catalysed by creatinine amidohydrolase: B1H19_07365.
* Creatinine <=> N-Methylhydantoin. Creatinine + H2O <=> N-Methylhydantoin + Ammonia (R02922, EC 3.5.4.21). Catalysed by cytosine/creatinine deaminase: B1H19_18695.
* L-Glutamate 5-semialdehyde <=> L-Glutamate. L-Glutamate 5-semialdehyde + NAD+ + H2O <=> L-Glutamate + NADH + H+ (R00245, EC 1.2.1.88). Catalysed by 1-pyrroline-5-carboxylate dehydrogenase: B1H19_28240.
* Lactose <=> alpha-D-Glucose + D-Galactose. Lactose + H2O <=> alpha-D-Glucose + D-Galactose (R01678, EC 3.2.1.23). Catalysed by beta-galactosidase: B1H19_35070.
* Raffinose <=> Sucrose. Raffinose + H2O <=> D-Galactose + Sucrose (R01103, EC 3.2.1.22). Catalysed by alpha-galactosidase: B1H19_08025, B1H19_08630.
* Melibiose <=> D-Glucose. Melibiose + H2O <=> D-Galactose + D-Glucose (R01101, EC 3.2.1.22). Catalysed by alpha-galactosidase: B1H19_08025, B1H19_08630.
* D-Gal alpha 1->6D-Gal alpha 1->6D-Glucose <=> D-Galactose. D-Gal alpha 1->6D-Gal alpha 1->6D-Glucose + H2O <=> D-Galactose + Melibiose (R05549, EC 3.2.1.22). Catalysed by alpha-galactosidase: B1H19_08025, B1H19_08630.
* Raffinose <=> Stachyose. Stachyose + H2O <=> Raffinose + D-Galactose (R03634, EC 3.2.1.22). Catalysed by alpha-galactosidase: B1H19_08025, B1H19_08630.
* sn-Glycerol 3-phosphate <=> Glycerol. sn-Glycerol 3-phosphate + H2O <=> Glycerol + Orthophosphate (R00841, EC 3.1.3.21). Catalysed by glycerol-1-phosphatase: B1H19_10990.
* sn-Glycerol 3-phosphate <=> Glycerone phosphate. sn-Glycerol 3-phosphate + NAD+ <=> Glycerone phosphate + NADH + H+ (R00842, EC 1.1.1.94). Catalysed by glycerol-3-phosphate dehydrogenase (NAD(P)+): B1H19_28470.
* sn-Glycerol 3-phosphate <=> Glycerone phosphate. sn-Glycerol 3-phosphate + NADP+ <=> Glycerone phosphate + NADPH + H+ (R00844, EC 1.1.1.94). Catalysed by glycerol-3-phosphate dehydrogenase (NAD(P)+): B1H19_28470.
* sn-Glycerol 3-phosphate <=> Glycerol. ATP + Glycerol <=> ADP + sn-Glycerol 3-phosphate (R00847, EC 2.7.1.30). Catalysed by glycerol kinase: B1H19_04615, B1H19_07775, B1H19_10245.
* sn-Glycerol 3-phosphate <=> Glycerone phosphate. sn-Glycerol 3-phosphate + FAD <=> Glycerone phosphate + FADH2 (R00848, EC 1.1.5.3). Catalysed by glycerol-3-phosphate dehydrogenase: B1H19_10250, B1H19_18220.
* N-Acetyl-D-glucosamine 6-phosphate <=> D-Glucosamine 6-phosphate. N-Acetyl-D-glucosamine 6-phosphate + H2O <=> D-Glucosamine 6-phosphate + Acetate (R02059, EC 3.5.1.25). Catalysed by N-acetylglucosamine-6-phosphate deacetylase: B1H19_24435.
* N-Acetyl-D-glucosamine 6-phosphate <=> N-Acetylmuramic acid 6-phosphate. (R)-Lactate + N-Acetyl-D-glucosamine 6-phosphate <=> N-Acetylmuramic acid 6-phosphate + H2O (R08555, EC 4.2.1.126). Catalysed by N-acetylmuramic acid 6-phosphate etherase: B1H19_24530.
* 1-Aminocyclopropane-1-carboxylate <=> 2-Oxobutanoate. 1-Aminocyclopropane-1-carboxylate + H2O <=> 2-Oxobutanoate + Ammonia (R00997, EC 3.5.99.7). Catalysed by 1-aminocyclopropane-1-carboxylate deaminase: B1H19_27105.
* Lactosylceramide <=> Globotriaosylceramide. H2O + Globotriaosylceramide <=> D-Galactose + Lactosylceramide (R05961, EC 3.2.1.22). Catalysed by alpha-galactosidase: B1H19_08025, B1H19_08630.
* Globotriaosylceramide <=> Globoside. H2O + Globoside <=> N-Acetyl-D-galactosamine + Globotriaosylceramide (R05963, EC 3.2.1.52). Catalysed by hexosaminidase: B1H19_15650, B1H19_16300, B1H19_25455.
* GM3 <=> GM2. GM2 + H2O <=> GM3 + N-Acetyl-D-galactosamine (R06004, EC 3.2.1.52). Catalysed by hexosaminidase: B1H19_15650, B1H19_16300, B1H19_25455.
* CDP-diacylglycerol <=> Phosphatidylglycerophosphate. CDP-diacylglycerol + sn-Glycerol 3-phosphate <=> CMP + Phosphatidylglycerophosphate (R01801, EC 2.7.8.5). Catalysed by CDP-diacylglycerol---glycerol-3-phosphate 3-phosphatidyltransferase: B1H19_29375.
* CDP-diacylglycerol + Phosphatidylglycerol <=> Cardiolipin. Phosphatidylglycerol + CDP-diacylglycerol <=> Cardiolipin + CMP (R02030, EC 2.7.8.41). Catalysed by cardiolipin synthase (CMP-forming): B1H19_07695.
* D-Glucose 6-phosphate <=> D-Glucose. ATP + D-Glucose <=> ADP + D-Glucose 6-phosphate (R00299, EC 2.7.1.2). Catalysed by glucokinase: B1H19_08640, B1H19_12555, B1H19_24440, B1H19_32075.
* D-Glucose 6-phosphate <=> D-Fructose 6-phosphate (R00771, EC 5.3.1.9). Catalysed by glucose-6-phosphate isomerase: B1H19_11635.
* D-Glucose 6-phosphate <=> 1D-myo-Inositol 3-phosphate (R07324, EC 5.5.1.4). Catalysed by myo-inositol-1-phosphate synthase: B1H19_21485.
* D-Ornithine <=> D-Arginine. D-Arginine + H2O <=> D-Ornithine + Urea (R02458, EC 3.5.3.10). Catalysed by guanidinobutyrase / D-arginase: B1H19_15595.
* Lactosylceramide <=> Glucosylceramide. Lactosylceramide + H2O <=> Glucosylceramide + D-Galactose (R03355, EC 3.2.1.23). Catalysed by beta-galactosidase: B1H19_35070.
* Lactosylceramide sulfate <=> Gangliotriaosylceramide-II3 sulfate. Gangliotriaosylceramide-II3 sulfate + H2O <=> Lactosylceramide sulfate + N-Acetyl-D-galactosamine (R12963, EC 3.2.1.52). Catalysed by hexosaminidase: B1H19_15650, B1H19_16300, B1H19_25455.
* Glutathione <=> Cys-Gly. Glutathione + H2O <=> Cys-Gly + L-Glutamate (R00494, EC 3.4.19.13). Catalysed by gamma-glutamyltranspeptidase / glutathione hydrolase: B1H19_32180.
* Cys-Gly <=> Glycine + L-Cysteine. Cys-Gly + H2O <=> L-Cysteine + Glycine (R00899, EC 3.4.11.1, 3.4.11.2). Catalysed by leucyl aminopeptidase: B1H19_12800; aminopeptidase N: B1H19_11965, B1H19_15130, B1H19_15155.
* Glutathione <=> (5-L-Glutamyl)-L-amino acid. Glutathione + L-Amino acid <=> Cys-Gly + (5-L-Glutamyl)-L-amino acid (R01262, EC 2.3.2.2). Catalysed by gamma-glutamyltranspeptidase / glutathione hydrolase: B1H19_32180.
* R-S-Glutathione <=> R-S-Cysteinylglycine. R-S-Glutathione + H2O <=> R-S-Cysteinylglycine + L-Glutamate (R03916, EC 2.3.2.2). Catalysed by gamma-glutamyltranspeptidase / glutathione hydrolase: B1H19_32180.
* R-S-Cysteinylglycine <=> S-Substituted L-cysteine. R-S-Cysteinylglycine + H2O <=> S-Substituted L-cysteine + Glycine (R04951, EC 3.4.11.1, 3.4.11.2). Catalysed by leucyl aminopeptidase: B1H19_12800; aminopeptidase N: B1H19_11965, B1H19_15130, B1H19_15155.
* Glutathione disulfide <=> Glutathione. Hydrogen peroxide + 2 Glutathione <=> Glutathione disulfide + 2 H2O (R00274, EC 1.11.1.9). Catalysed by glutathione peroxidase: B1H19_07435.
* L-Fuculose 1-phosphate <=> Glycerone phosphate. L-Fuculose 1-phosphate <=> Glycerone phosphate + (S)-Lactaldehyde (R02262, EC 4.1.2.17). Catalysed by L-fuculose-phosphate aldolase: B1H19_11335.
* L-Fucose <=> L-Fucono-1,5-lactone. L-Fucose + NAD+ <=> L-Fucono-1,5-lactone + NADH + H+ (R08926, EC 1.1.1.122). Catalysed by D-threo-aldose 1-dehydrogenase: B1H19_01455.
* L-Fucono-1,5-lactone <=> L-Fuconate. L-Fucono-1,5-lactone + H2O <=> L-Fuconate (R10689, EC 3.1.1.120). Catalysed by L-fucono-1,5-lactonase: B1H19_01440.
* Nitroalkane <=> Nitrite. Ethylnitronate + Oxygen + Reduced FMN <=> Acetaldehyde + Nitrite + FMN + H2O (R00025, EC 1.13.12.16). Catalysed by nitronate monooxygenase: B1H19_06205, B1H19_14750.
* Peptide <=> L-Proline. Peptide + H2O <=> L-Proline + Peptide (R00135, EC 3.4.11.5). Catalysed by proline iminopeptidase: B1H19_03275.
* 4-Hydroxy-2-oxoglutarate <=> Glyoxylate. 4-Hydroxy-2-oxoglutarate <=> Pyruvate + Glyoxylate (R00470, EC 4.1.3.42). Catalysed by 2-dehydro-3-deoxyphosphogluconate aldolase / (4S)-4-hydroxy-2-oxoglutarate aldolase: B1H19_13330, B1H19_13950, B1H19_32030.
* L-Asparagine <=> L-Aspartate. ATP + L-Aspartate + L-Glutamine + H2O <=> AMP + Diphosphate + L-Asparagine + L-Glutamate (R00578, EC 6.3.5.4). Catalysed by asparagine synthase (glutamine-hydrolysing): B1H19_01770, B1H19_04165, B1H19_04495, B1H19_10645, B1H19_28715, B1H19_31410, B1H19_33105.
* ITP <=> IMP. ITP + H2O <=> IMP + Diphosphate (R00720, EC 3.6.1.66). Catalysed by XTP/dITP diphosphohydrolase: B1H19_16095.
* ITP <=> IDP. ATP + IDP <=> ADP + ITP (R00722, EC 2.7.4.6). Catalysed by nucleoside-diphosphate kinase: B1H19_14995.
* Ethanol <=> Acetaldehyde. Ethanol + NADP+ <=> Acetaldehyde + NADPH + H+ (R00746, EC 1.1.1.2). Catalysed by alcohol dehydrogenase (NADP+): B1H19_22370.
* Ethanol <=> Acetaldehyde. Ethanol + NAD+ <=> Acetaldehyde + NADH + H+ (R00754, EC 1.1.1.1). Catalysed by S-(hydroxymethyl)glutathione dehydrogenase / alcohol dehydrogenase: B1H19_10555, B1H19_13360; alcohol dehydrogenase, propanol-preferring: B1H19_06905.
* Dolichyl phosphate D-mannose <=> GDP-mannose + Dolichyl phosphate. GDP-mannose + Dolichyl phosphate <=> GDP + Dolichyl phosphate D-mannose (R01009, EC 2.4.1.83). Catalysed by dolichol-phosphate mannosyltransferase: B1H19_36220.
* D-Ribose <=> D-Ribose 5-phosphate. ATP + D-Ribose <=> ADP + D-Ribose 5-phosphate (R01051, EC 2.7.1.15). Catalysed by ribokinase: B1H19_14145.
* 5-Methylcytosine <=> Thymine. 5-Methylcytosine + H2O <=> Thymine + Ammonia (R01411, EC 3.5.4.1). Catalysed by cytosine/creatinine deaminase: B1H19_18695.
* D-Xylose <=> D-Xylulose (R01432, EC 5.3.1.5). Catalysed by xylose isomerase: B1H19_35040.
* Cob(I)alamin <=> Cobamide coenzyme. ATP + Cob(I)alamin <=> Triphosphate + Cobamide coenzyme (R01492, EC 2.5.1.17). Catalysed by cob(I)alamin adenosyltransferase: B1H19_27560; cob(I)alamin adenosyltransferase: B1H19_11380.
* Deoxycytidine <=> dCMP. dCMP + H2O <=> Deoxycytidine + Orthophosphate (R01664, EC 3.1.3.5). Catalysed by 5'-nucleotidase: B1H19_09805, B1H19_24150; 5'-nucleotidase: B1H19_15895.
* Pyridoxal <=> Pyridoxine. Pyridoxine + NADP+ <=> Pyridoxal + NADPH + H+ (R01708, EC 1.1.1.65). Catalysed by pyridoxine 4-dehydrogenase: B1H19_00310.
* Pyridoxal <=> Pyridoxamine. Pyridoxamine + H2O + Oxygen <=> Pyridoxal + Ammonia + Hydrogen peroxide (R01710, EC 1.4.3.5). Catalysed by pyridoxamine 5'-phosphate oxidase: B1H19_07945, B1H19_18105, B1H19_24850.
* Pyridoxal <=> Pyridoxine. Pyridoxine + Oxygen <=> Pyridoxal + Hydrogen peroxide (R01711, EC 1.4.3.5). Catalysed by pyridoxamine 5'-phosphate oxidase: B1H19_07945, B1H19_18105, B1H19_24850.
* (R)-S-Lactoylglutathione <=> (R)-Lactate. (R)-S-Lactoylglutathione + H2O <=> Glutathione + (R)-Lactate (R01736, EC 3.1.2.6). Catalysed by hydroxyacylglutathione hydrolase: B1H19_00585, B1H19_09510, B1H19_17650.
* O-Acetyl-L-homoserine <=> L-Homocysteine. O-Acetyl-L-homoserine + Thiosulfate + Thioredoxin + H+ <=> L-Homocysteine + Sulfite + Thioredoxin disulfide + Acetate (R02026). Catalysed by cystathionine gamma-synthase: B1H19_19875, B1H19_25925.

Name of this pathway: Metabolic pathways - Streptomyces gilvosporeus
KEGG pathway sgv01100
